One subsystem of filtered-Reactions.tbl (DriesClose/Validation-PaRMMoSaHN), a genome-scale metabolic model of an organism or community that the file does not name: 10 reactions and 4 genes.

1. UDPglucose 4-epimerase, EC 5.1.3.2
   UDP-glucose <=> UDP-galactose  (cytosol)
   Genes: NOEMGP_01170

2. UDP-N-acetyl-D-glucosamine 4-epimerase, EC 5.1.3.7
   UDP-N-acetylglucosamine <=> UDP-N-acetyl-D-galactosamine  (cytosol)
   Genes: NOEMGP_01170

3. alpha-D-Glucose 1-phosphate 1,6-phosphomutase, EC 5.4.2.2, 2.7.5.1
   Glucose-1-phosphate <=> D-glucose-6-phosphate  (cytosol)
   Genes: NOEMGP_10765

4. D-Ribose 1,5-phosphomutase, EC 5.4.2.7, 2.7.5.6
   Ribose 1-phosphate <=> ribose-5-phosphate  (cytosol)
   Genes: NOEMGP_05600 or NOEMGP_10765

5. D-glucose 1-epimerase, EC 5.1.3.3
   D-Glucose <=> beta-D-Glucose  (cytosol)
   Genes: NOEMGP_01450

6. dTDPglucose 4-epimerase, EC 5.1.3.2
   dTDPglucose <=> dTDP-galactose  (cytosol)
   Genes: NOEMGP_01170

7. alpha-D-Hexose 1-phosphate 1,6-phosphomutase, EC 5.4.2.2, 2.7.5.1
   alpha-D-Hexose 1-phosphate <=> alpha-D-Hexose 6-phosphate  (cytosol)
   Genes: NOEMGP_10765

8. aldose-1-epimerase, EC 5.1.3.3
   beta D-Galactose <=> Galactose  (cytosol)
   Genes: NOEMGP_01450

9. alpha-D-glucose 1,6-phosphomutase, EC 5.4.2.2, 2.7.5.1
   Glucose-1-phosphate <=> beta-D-Glucose 6-phosphate  (cytosol)
   Genes: NOEMGP_10765

10. D-Ribose 1,5-phosphomutase, EC 5.4.2.7, 2.7.5.6
   Ribose 1-phosphate <=> alpha-D-Ribose 5-phosphate  (cytosol)
   Genes: NOEMGP_05600 or NOEMGP_10765

Subsystem: D-galactose degradation I (Leloir pathway)